# Base excision repair - Blattabacterium sp. (Blattella germanica) Bge
KEGG pathway bbl03410
Organism: Blattabacterium sp. (Blattella germanica) Bge (Prokaryotes > Bacteria > Bacteroidota > Blattabacterium)
Derived from the reference map by orthology, which does not show that the pathway is active here.
Class: Genetic Information Processing > Replication and repair

[Genes]
* nth (BLBBGE_588): endonuclease III [K10773; EC 3.2.2.-, 4.2.99.18]
* ung (BLBBGE_146): uracil-DNA glycosylase [K03648; EC 3.2.2.27]
* mutY (BLBBGE_544): A/G-specific adenine glycosylase [K03575; EC 3.2.2.31]
* exoA (BLBBGE_432): exodeoxyribonuclease [K01142; EC 3.1.11.2]
* ligA (BLBBGE_333): DNA ligase [K01972; EC 6.5.1.2]
